One subsystem of Gut microbiome atlas model msp_1088, a genome-scale metabolic model of Sutterella sp. UBA1442 (metagenomic species pangenome msp_1088): 10 reactions.
The model file names no subsystems; reactions are grouped by the subsystem or pathway that their identifiers have in BiGG, VMH, KEGG or MetaCyc, so a group may be only a fragment of its pathway.

reaction | equation | compartment | EC | gene rule | PMID
L-Aspartate:2-oxoglutarate aminotransferase | Oxaloacetate + Pretyrosine ⇌ L-Aspartate + Prephenate | cytosol | 2.6.1.57, 2.6.1.78 | - | -
Phosphoenolpyruvate:D-erythrose-4-phosphate | H2O + Phosphoenolpyruvate + D-Erythrose4-phosphate → Phosphate + H+ + DAHP | cytosol | 2.5.1.54, 4.1.2.15 | - | -
2-Dehydro-3-deoxy-D-arabino-heptonate 7-phosphate phosphate-lyase | DAHP → Phosphate + H+ + 5-Dehydroquinate | cytosol | 4.2.3.4, 4.6.1.3 | - | -
3-Dehydroquinate hydro-lyase | 5-Dehydroquinate → H2O + 3-Dehydroshikimate | cytosol | 4.2.1.10 | - | -
Shikimate:NADP+ 5-oxidoreductase | NADP + Shikimate ⇌ NADPH + H+ + 3-Dehydroshikimate | cytosol | 1.1.1.25, 1.1.1.282 | - | -
ATP:shikimate 3-phosphotransferase | ATP + Shikimate → ADP + 3-phosphoshikimate | cytosol | 2.7.1.71 | - | -
Phosphoenolpyruvate:3-phosphoshikimate | Phosphoenolpyruvate + 3-phosphoshikimate ⇌ Phosphate + H+ + 5-O--1-Carboxyvinyl-3-phosphoshikimate | cytosol | 2.5.1.19 | - | -
5-O-(1-Carboxyvinyl)-3-phosphoshikimate phosphate-lyase | 5-O--1-Carboxyvinyl-3-phosphoshikimate → Phosphate + H+ + Chorismate | cytosol | 4.2.3.5 | - | -
Chorismate pyruvate-lyase (amino-accepting) | NH3 + Chorismate → H2O + Pyruvate + H+ + Anthranilate | cytosol | 4.1.3.27 | - | -
Chorismate pyruvate-lyase (amino-accepting) | L-Glutamine + Chorismate → Pyruvate + L-Glutamate + H+ + Anthranilate | cytosol | 4.1.3.27 | - | -

Subsystem: Phenylalanine, tyrosine and tryptophan biosynthesis